Membrane Metabolism in Dialister succinatiphilus YIT 11850
Subsystem of EMBL GEMs Dialister succinatiphilus YIT 11850, a genome-scale metabolic model of Dialister succinatiphilus YIT 11850. It holds 9 reactions.
The model file names no subsystems; reactions are grouped by the subsystem or pathway that their identifiers have in BiGG, VMH, KEGG or MetaCyc, so a group may be only a fragment of its pathway.

- 3 H+ + (S)-Methylmalonyl-CoA + 2 NADPH + Arachidic acid -> CO2 + CoA + H2O + 2 NADP+ + Methyl behenic acid in the cytosol. FASm220, no gene assigned.
- 3 H+ + (S)-Methylmalonyl-CoA + 2 NADPH + Methyl behenic acid -> CO2 + CoA + H2O + 2 NADP+ + Dimethyl lignoceric acid in the cytosol. FASm240, no gene assigned.
- 3 H+ + (S)-Methylmalonyl-CoA + 2 NADPH + Dimethyl lignoceric acid -> CO2 + CoA + H2O + 2 NADP+ + Tri-methyl hexacosanoate in the cytosol. FASm260, no gene assigned.
- 3 H+ + (S)-Methylmalonyl-CoA + 2 NADPH + Tri-methyl hexacosanoate -> CO2 + CoA + H2O + 2 NADP+ + Tetra-methyl octacosanoate in the cytosol. FASm280, no gene assigned.
- 2 H+ + 2 Tetra-methyl octacosanoate + Phthiocerol A -> 2 H2O + Phthiocerol dimycocerosate A (Mtb) in the cytosol. PDIMAS, no gene assigned.
- 14 H+ + 2 Malonyl-CoA + 2 (S)-Methylmalonyl-CoA + 10 NADPH + Eicosanoyl-ACP (n-C20:0) -> 2 CO2 + 4 CoA + 5 H2O + 10 NADP+ + Phthiocerol precursor bound ACP in the cytosol. PREPTHS, no gene assigned.
- H2O + Phthiocerol precursor bound ACP -> Acyl carrier protein + H+ + Phthiocerol precursor in the cytosol. PREPHACPH, no gene assigned.
- H+ + Phthiocerol precursor -> CO2 + Phthiodolone in the cytosol. PHTHDLS, no gene assigned.
- S-Adenosyl-L-methionine + NADPH + Phthiodolone -> S-Adenosyl-L-homocysteine + NADP+ + Phthiocerol A in the cytosol. PHTHS, no gene assigned.